AGORA2 Enterococcus durans ATCC 6056: Fructose and mannose metabolism
Organism: Enterococcus durans ATCC 6056
10 reactions and 13 genes.

1. Fucokinase, EC 2.7.1.52
   ATP + L-fucose => ADP + L-Fucose 1-phosphate + H+  (cytosol)
   Genes: g.29871.CDS.1775

2. Hexokinase (D-Mannose:ATP), EC 2.7.1.1, 2.7.1.7
   ATP + D-Mannose => ADP + H+ + D-Mannose 6-phosphate  (cytosol)

3. Mannose-6-Phosphate Isomerase, EC 5.3.1.8
   D-Mannose 6-phosphate <=> D-Fructose 6-phosphate  (cytosol)
   Genes: g.29871.CDS.410

4. UTP:D-Fructose-6-Phosphate 1-Phosphotransferase
   D-Fructose 6-phosphate + UTP => D-Fructose 1,6-bisphosphate + H+ + UDP  (cytosol)
   Genes: g.29871.CDS.104 or g.29871.CDS.1497 or g.29871.CDS.955 or g.29871.CDS.553

5. Alpha-galactosidase (EC 3.2.1.22)
   H2O + mannotriose (beta-1,4) <=> D-Galactose + Melibiose  (cytosol)
   Genes: g.29871.CDS.2541 or g.29871.CDS.2987

6. xylose isomerase, EC 5.3.1.5
   D-glucose <=> D-Fructose  (cytosol)
   Genes: g.29871.CDS.1567

7. Hexokinase (D-Fructose:ATP), EC 2.7.1.1, 2.7.1.4
   ATP + D-Fructose => ADP + D-Fructose 6-phosphate + H+  (cytosol)

8. Ketohexokinase, EC 2.7.1.3
   ATP + D-Fructose => ADP + D-Fructose 1-phosphate + H+  (cytosol)
   Genes: g.29871.CDS.235

9. D-Fructose 1-Phosphate D-Glyceraldehyde-3-Phosphate-Lyase, EC 4.1.2.13
   D-Fructose 1-phosphate <=> Dihydroxyacetone phosphate + D-Glyceraldehyde  (cytosol)
   Genes: g.29871.CDS.1165 or g.29871.CDS.40

10. Triokinase, EC 2.7.1.28
   ATP + D-Glyceraldehyde => ADP + Glyceraldehyde 3-phosphate + H+  (cytosol)
   Genes: g.29871.CDS.923